EL (cumbof/muODE): glycine betaine degradation III
Organism: an organism or community that the file does not name
3 reactions and 1 gene.

1. 2-iminopropanoate deaminase, EC 3.5.99.10
   H2O + 2-iminiopropanoate => Pyruvate + NH3  (cytosol)

2. 5,10-Methylenetetrahydrofolate:glycine hydroxymethyltransferase, EC 2.1.2.1
   H2O + Glycine + 5-10-Methylenetetrahydrofolate <=> L-Serine + Tetrahydrofolate  (cytosol)
   Genes: CP001726_1_1034

3. 5,10-methylenetetrahydromethanopterin:glycine hydroxymethyltransferase, EC 2.1.2.1
   L-Serine + H4MPT => H2O + Glycine + 5,10-Methylenetetrahydromethanopterin  (cytosol)
   Genes: CP001726_1_1034 Closed in the default model.